Lipoic acid metabolism in Blattabacterium sp. (Mastotermes darwiniensis) str. MADAR
Subsystem of Path2Models BMID000000141697, a genome-scale metabolic model of Blattabacterium sp. (Mastotermes darwiniensis) str. MADAR. It holds 4 reactions and 2 genes.
The model assigns no subsystems; reactions are grouped by the KEGG pathway of their KEGG reaction, so a group may be only a fragment of its pathway. Arrows are two-way because the pipeline did not curate directions.

- 2 5'-deoxyadenosine + 2 L-methionine zwitterion + a [lipoyl-carrier protein] N6-lipoyl-L-lysine <-> 2 S-adenosyl-L-methionine + Protein N6-(octanoyl)lysine + 2 a sulfur acceptor in the intracellular. protein N6-(octanoyl)lysine:sulfur sulfurtransferase (EC 2.8.1.8), encoded by MADAR_198.
- apoprotein + octanoyl-[acyl-carrier protein] <-> Protein N6-(octanoyl)lysine + holo-[acyl-carrier protein] in the intracellular. octanoyl-[acp]:protein N6-octanoyltransferase (EC 2.3.1.181), encoded by MADAR_084.
- holo-[acyl-carrier protein] + a [lipoyl-carrier protein] N6-lipoyl-L-lysine <-> Lipoyl-[acp] + apoprotein in the intracellular. lipoyl-[acp]:protein N6-lipoyltransferase (EC 2.3.1.181), encoded by MADAR_084.
- 2 5'-deoxyadenosine + 2 L-methionine zwitterion + Lipoyl-[acp] <-> 2 S-adenosyl-L-methionine + 2 a sulfur acceptor + octanoyl-[acyl-carrier protein] in the intracellular. octanoyl-[acp]:sulfur sulfurtransferase (EC 2.8.1.8), encoded by MADAR_198.